One subsystem of 1235829.3 (emmamglass/PATHGENN), a genome-scale metabolic model of Streptococcus pyogenes A20: 7 reactions and 6 genes.
The model file names no subsystems; reactions are grouped by the subsystem or pathway that their identifiers have in BiGG, VMH, KEGG or MetaCyc, so a group may be only a fragment of its pathway.
The model names genes by KEGG entries, such as spy:SPy_1889. These are probably homologs, not this organism's own genes.

1. Fructose-Bisphosphate Aldolase, Putative, EC 4.1.2.13
   Glycerone-phosphate + Glyceraldehyde3-phosphate <-> D-fructose-1,6-bisphosphate  (cytosol)
   Genes: spy:SPy_1889

2. Phosphofructokinase, EC 2.7.1.11
   ATP + D-fructose-6-phosphate <-> ADP + H+ + D-fructose-1,6-bisphosphate  (cytosol)
   Genes: spy:SPy_1283

3. (2S)-Lactyl-2-Diphospho-5'-Guanosine:7,8-Didemethyl-8-Hydroxy-5-Deazariboflavin Lactylphosphotransferase, EC 2.7.8.28
   7,8-didemethyl-8-hydroxy-5-deazariboflavin + lactyl-(2)-diphospho-(5')-guanosine -> 10-[(2S,3S,4R)-5-{[(1S)-1-carboxylatoethyl phosphonato]oxy}-2,3,4-trihydroxypentyl]-8-hydroxy- 2,4-dioxo-2H,3H,4H,10H-pyrimido[4,5-b]quinolin-3-ide + H+ + GMP  (cytosol)
   Genes: msj:MSSAC_0660

4. L-glutamate:coenzyme F420-0 ligase (GDP-forming), EC 6.3.2.31
   L-Glutamate + GTP + 10-[(2S,3S,4R)-5-{[(1S)-1-carboxylatoethyl phosphonato]oxy}-2,3,4-trihydroxypentyl]-8-hydroxy- 2,4-dioxo-2H,3H,4H,10H-pyrimido[4,5-b]quinolin-3-ide -> Coenzyme F420-1 + Phosphate + GDP + H+  (cytosol)
   Genes: spz:M5005_Spy0443

5. L-glutamate:coenzyme F420-1 ligase (GDP-forming), EC 6.3.2.34
   Coenzyme F420-1 + L-Glutamate + GTP -> Coenzyme F420 + Phosphate + GDP + H+  (cytosol)
   Genes: spz:M5005_Spy0443

6. S-FORMYLGLUTATHIONE-HYDROLASE-RXN, EC 3.1.2.12
   S-Formylglutathione + H2O <-> GSH + Formate + H+  (cytosol)
   Genes: pgi:PG_0425

7. 5,10-methylenetetrahydromethanopterin:glycine hydroxymethyltransferase, EC 2.1.2.-, 2.1.2.1
   H4MPT + L-Serine <-> 5,10-Methylenetetrahydromethanopterin + H2O + Glycine  (cytosol)
   Genes: spy:SPy_1145

Subsystem: Methane metabolism